One subsystem of AGORA2 Escherichia coli P0304777 2, a genome-scale metabolic model of Escherichia coli P0304777 2, version 2.01: 20 reactions and 15 genes.

reaction | equation | compartment | EC | gene rule | PMID
Amylomaltase (maltotriose) | Maltose + maltotriose => D-glucose + Maltotetraose | cytosol | 2.4.1.25 | ECP03047772_RS20175 | -
Maltose phosphorylase | Maltose + phosphate <=> beta D-Glucose 1-phosphate + D-glucose | cytosol | 2.4.1.8 | ECP03047772_RS08630 and ECP03047772_RS08630 | -
alpha,alpha-Trehalose:orthophosphate beta-D-glucosyltransferase | phosphate + Trehalose <=> beta D-Glucose 1-phosphate + D-glucose | cytosol | 2.4.1.64 | ECP03047772_RS08630 and ECP03047772_RS08630 | -
Amylomaltase (maltotetraose) | Maltose + Maltotetraose => D-glucose + maltopentaose | cytosol | 2.4.1.25 | ECP03047772_RS20175 | -
Amylomaltase (maltopentaose) | Maltose + maltopentaose => D-glucose + Maltohexaose | cytosol | 2.4.1.25 | ECP03047772_RS20175 | -
Amylomaltase (maltohexaose) | Maltose + Maltohexaose => D-glucose + maltoheptaose | cytosol | 2.4.1.25 | ECP03047772_RS20175 | -
Maltodextrin phosphorylase (maltoheptaose) | maltoheptaose + phosphate <=> D-Glucose 1-phosphate + Maltohexaose | cytosol | 2.4.1.1 | ECP03047772_RS20180 | -
Maltodextrin phosphorylase (maltopentaose) | maltopentaose + phosphate <=> D-Glucose 1-phosphate + Maltotetraose | cytosol | 2.4.1.1 | ECP03047772_RS20180 | -
Maltodextrin phosphorylase (maltohexaose) | Maltohexaose + phosphate <=> D-Glucose 1-phosphate + maltopentaose | cytosol | 2.4.1.1 | ECP03047772_RS20180 | -
1,4-beta-D-Glucan glucohydrolase, reversible | cellobiose + H2O <=> 2 beta D-glucose | cytosol | 3.2.1.21 | ECP03047772_RS13160 | -
glycogen synthase (ADPGlc) | ADP alpha-D-glucoside(2-) => ADP + Glycogen + H+ | cytosol | 2.4.1.21 | ECP03047772_RS20250 | -
glycogen phosphorylase | Glycogen + phosphate => D-Glucose 1-phosphate | cytosol | - | ECP03047772_RS20180 or ECP03047772_RS20245 | -
Alpha-Glucosidase | H2O + Maltose => 2 D-glucose | cytosol | 3.2.1.20 | ECP03047772_RS04125 | -
maltose-6-phosphate hydrolase | H2O + Maltose 6-phosphate => D-Glucose 6-phosphate + D-glucose | cytosol | 3.2.1.122 | ECP03047772_RS21980 | -
alpha,alpha-trehalose-phosphate synthase (UDP-forming) | D-Glucose 6-phosphate + UDPglucose => H+ + alpha,alpha-Trehalose 6-phosphate + UDP | cytosol | 2.4.1.15 | ECP03047772_RS11390 | -
trehalose-6-phosphate hydrolase | H2O + alpha,alpha-Trehalose 6-phosphate => D-Glucose 6-phosphate + D-glucose | cytosol | 3.2.1.93 | ECP03047772_RS24975 | -
trehalose-phosphatase | H2O + alpha,alpha-Trehalose 6-phosphate => phosphate + Trehalose | cytosol | 3.1.3.12 | ECP03047772_RS11395 | -
Alpha, Alpha-Trehalase | H2O + Trehalose => 2 D-glucose | cytosol | 3.2.1.28 | ECP03047772_RS07875 or ECP03047772_RS20895 | -
maltose O-acetyltransferase | Acetyl-CoA + Maltose <=> Acetyl-maltose + CoA | cytosol | 2.3.1.79 | ECP03047772_RS04405 | -
UDPglucose Pyrophosphohydrolase | H2O + UDPglucose => D-Glucose 1-phosphate + 2 H+ + UMP | cytosol | 3.6.1.45, 3.6.1.8, 3.6.1.9 | ECP03047772_RS12470 | -

Genes: ECP03047772_RS20175, ECP03047772_RS13160, ECP03047772_RS20180, ECP03047772_RS20245, ECP03047772_RS20250, ECP03047772_RS04125, ECP03047772_RS21980, ECP03047772_RS04405, ECP03047772_RS08630, ECP03047772_RS24975, ECP03047772_RS11395, ECP03047772_RS11390, ECP03047772_RS07875, ECP03047772_RS20895, ECP03047772_RS12470

Subsystem: Starch and sucrose metabolism